Exchange and demand reactions in Lachnospiraceae bacterium KH1P17
Subsystem of EMBL GEMs Lachnospiraceae bacterium KH1P17, a genome-scale metabolic model of Lachnospiraceae bacterium KH1P17. It holds 157 reactions.

Boundary reactions, extracellular space, both ways: (S)-Propane-1,2-diol; D-Glucose; H2O; H+; 2 Hydroxymethyl phenol; 2-Phosphoglycolate; L-Leucine; 3-Oxoadipate; 4-Aminobenzoate; L-Alanine; Chloride; Dextrin; L-Arabinose; Acetaldehyde; Acetate; Phosphate; Riboflavin; Ammonium; Adenine; D-Alanyl-D-alanine; D-Alanine; L-Glutamine; Glycine; L-Serine; L-Threonine; L-Arginine; Cys-Gly; D Arabinose; Fe3+; Arbutin; L-Lysine; Ornithine; L-Aspartate; Potassium; L-Proline; Cellobiose; Methanol; Alpha Methyl D glucoside; Beta Methylglucoside; R R 2 3 Butanediol; Butanol; Butyrate (n-C4:0); Calcium; 1,5-Diaminopentane; Citrate; Magnesium; Mn2+; Co2+; Zinc; Succinate; Formate; CO2; Cu2+; O2; L-Glutamate; Cytidine; 2-Dehydro-3-deoxy-D-gluconate; Deoxyribose; D-Serine; Phosphoethanolamine KDO(2)-lipid (A); Ethanolamine; Ethanol; H2; Formaldehyde; Fe2+; Folate; D-Fructose; L-Fucose; Fumarate; Sn-Glycero-3-phosphoethanolamine; D-Galactose; Galactitol; D-Glucosamine; Reduced glutathione; D-Glucuronate; Beta-1,3/1,4-glucan (Barley, n=6, Glc beta1->3,4 Glc); Beta-1,3/1,4-glucan (Barley, n=4, Glc beta1->3,4 Glc); Glycerol 3-phosphate; Glycolate; Glycerol; Oxidized glutathione; Hydrogen peroxide; Guanine; Hydrogen sulfide; 3-hydroxycinnamic acid; Protoheme; L-Histidine; 4-Hydroxyphenylacetate; Hydroquinone; Hypoxanthine; Taurine; L-Isoleucine; Alpha L Arabinan; Lactose; L-alanine-L-glutamate; Laminaribiose; L-Lyxose; Maltoheptaose; D-Mannose; Two linked disacharide pentapeptide murein units (uncrosslinked, middle of chain); Two disacharide linked murein units, pentapeptide crosslinked tetrapeptide (A2pm->D-ala) (middle of chain); Two disacharide linked murein units, pentapeptide corsslinked tripeptide (A2pm->A2pm) (middle of chain); Three linked disacharide pentapeptide murein units (uncrosslinked, middle of chain); Three disacharide linked murein units (pentapeptide crosslinked tetrapeptide (A2pm->D-ala) tetrapeptide corsslinked tetrapeptide (A2pm->D-ala)) (middle of chain); Two disacharide linked murein units, tetrapeptide corsslinked tetrapeptide (A2pm->D-ala) (middle of chain); Three disacharide linked murein units (tetrapeptide crosslinked tetrapeptide (A2pm->D-ala) & tetrapeptide corsslinked tetrapeptide (A2pm->D-ala)) (middle of chain); Two linked disacharide pentapeptide and tetrapeptide murein units (uncrosslinked, middle of chain); Two linked disacharide tetrapeptide murein units (uncrosslinked, middle of chain); Two linked disacharide tetrapeptide and tripeptide murein units (uncrosslinked, middle of chain); Two linked disacharide pentapeptide and tripeptide murein units (uncrosslinked, middle of chain); Melibiose; L-Methionine; S-Methyl-L-methionine; Molybdate; Undecaprenyl-diphospho-N-acetylmuramoyl-(N-acetylglucosamine)-L-ala-D-glu-meso-2,6-diaminopimeloyl-D-ala-D-ala; Undecaprenyl diphosphate; Methanesulfonate; Nicotinate; Nitrite; Nitrate; Undecaprenyl diphosphate galactose-rhamnose-mannose-abequose-acetyl; Phthiocerol dimycocerosate A (Mtb); Propionate (n-C3:0); Putrescine; Pyruvate; Sulfate; Urate; L-Valine; Raffinose; Spermidine; Urea; D-Ribose; L-Rhamnose; Salmochelin-S4-Fe-III; Salmochelin-S4; Salicin; D-Sorbitol; Sulfite; Sulfur; Sucrose; Thiamin; Toluene; Trehalose; Thiosulfate; Tetradecenoate (n-C14:1); Undecaprenyl phosphate; Uracil; Xanthine; Xylan (12 backbone units, 3 glcur side chain); Xylan (4 backbone units, 1 glcur side chain).

Boundary reactions, extracellular space, both ways: Xylan (8 backbone units, 2 glcur side chain); Xylotriose; D-Xylose; Xylobiose.

Boundary reactions, cytosol, leaves the system: 4-Hydroxy-benzyl alcohol; 5'-deoxyribose; Molybdate.